filtered-Reactions.tbl (DriesClose/Validation-PaRMMoSaHN): PWY66-429
Organism: an organism or community that the file does not name
9 reactions and 4 genes.

1. Octanoyl-[acyl-carrier protein]:malonyl-[acyl-carrier-protein] C-acyltransferase (decarboxylating) (rxn05343_c0), EC 2.3.1.180
   H+ + Octanoyl-ACP + Malonyl-acyl-carrierprotein- => CO2 + 3-oxodecanoyl-acp + ACP  (cytosol)
   Genes: EABAIN_03965 or EABAIN_04180 or EABAIN_04200

2. acetyl-CoA:[acyl-carrier-protein] S-acetyltransferase (rxn05349_c0), EC 2.3.1.180
   Acetyl-CoA + ACP <=> CoA + Acetyl-ACP  (cytosol)
   Genes: EABAIN_03965 or EABAIN_04180

3. Acyl-[acyl-carrier-protein]:malonyl-[acyl-carrier-protein] C-acyltransferase (decarboxylating) (rxn05347_c0), EC 2.3.1.180
   H+ + Malonyl-acyl-carrierprotein- + Acetyl-ACP => CO2 + Acetoacetyl-ACP + ACP  (cytosol)
   Genes: EABAIN_03965 or EABAIN_04180 or EABAIN_04200

4. Malonyl-CoA:[acyl-carrier-protein] S-malonyltransferase (rxn05465_c0), EC 2.3.1.39
   Malonyl-CoA + ACP => CoA + Malonyl-acyl-carrierprotein-  (cytosol)
   Genes: EABAIN_03965 or EABAIN_04190

5. Tetradecanoyl-[acyl-carrier protein]:malonyl-[acyl-carrier-protein] C-acyltransferase (decarboxylating) (rxn05344_c0), EC 2.3.1.180
   H+ + Myristoyl-ACP + Malonyl-acyl-carrierprotein- => CO2 + 3-oxohexadecanoyl-acp + ACP  (cytosol)
   Genes: EABAIN_03965 or EABAIN_04180 or EABAIN_04200

6. dodecanoyl-[acyl-carrier-protein]:malonyl-[acyl-carrier-protein] C-acyltransferase (decarboxylating) (rxn05345_c0), EC 2.3.1.180
   H+ + Dodecanoyl-ACP + Malonyl-acyl-carrierprotein- => CO2 + 3-oxotetradecanoyl-acp + ACP  (cytosol)
   Genes: EABAIN_03965 or EABAIN_04180 or EABAIN_04200

7. butyryl-[acyl-carrier protein]:malonyl-[acyl-carrier-protein] C-acyltransferase (decarboxylating) (rxn05346_c0), EC 2.3.1.180
   H+ + Butyryl-ACP + Malonyl-acyl-carrierprotein- => CO2 + 3-Oxohexanoyl-[acp] + ACP  (cytosol)
   Genes: EABAIN_03965 or EABAIN_04180 or EABAIN_04200

8. Decanoyl-[acyl-carrier protein]:malonyl-[acyl-carrier-protein] C-acyltransferase (decarboxylating) (rxn05348_c0), EC 2.3.1.180
   H+ + Decanoyl-ACP + Malonyl-acyl-carrierprotein- => CO2 + 3-oxododecanoyl-acp + ACP  (cytosol)
   Genes: EABAIN_03965 or EABAIN_04180 or EABAIN_04200

9. hexanoyl-[acyl-carrier protein]:malonyl-[acyl-carrier-protein] C-acyltransferase (decarboxylating) (rxn05350_c0), EC 2.3.1.180
   H+ + Hexanoyl-ACP + Malonyl-acyl-carrierprotein- => CO2 + 3-oxooctanoyl-acp + ACP  (cytosol)
   Genes: EABAIN_03965 or EABAIN_04180 or EABAIN_04200